Cardiolipin Biosynthesis CL(18:0/18:0/22:5(7Z,10Z,13Z,16Z,19Z)/18:2(9Z,12Z)) (SMP0028084, PW028961)

Organism: Homo sapiens
Category: Metabolic

Description
Cardiolipin (CL) is an important component of the inner mitochondrial membrane where it constitutes about 20% of the total lipid composition. It is essential for the optimal function of numerous enzymes that are involved in mitochondrial energy metabolism. (Wikipedia) Cardiolipin biosynthesis occurs mainly in the mitochondria, but there also exists an alternative synthesis route for CDP-diacylglycerol that takes place in the endoplasmic reticulum. This second route may supplement this pathway. All membrane-localized enzymes are coloured dark green in the image. First, dihydroxyacetone phosphate (or glycerone phosphate) from glycolysis is used by the cytosolic enzyme glycerol-3-phosphate dehydrogenase [NAD(+)] to synthesize sn-glycerol 3-phosphate. Second, the mitochondrial outer membrane enzyme glycerol-3-phosphate acyltransferase esterifies an acyl-group to the sn-1 position of sn-glycerol 3-phosphate to form 1-acyl-sn-glycerol 3-phosphate (lysophosphatidic acid or LPA). Third, the enzyme 1-acyl-sn-glycerol-3-phosphate acyltransferase converts LPA into phosphatidic acid (PA or 1,2-diacyl-sn-glycerol 3-phosphate) by esterifying an acyl-group to the sn-2 position of the glycerol backbone. PA is then transferred to the inner mitochondrial membrane to continue cardiolipin synthesis. Fourth, magnesium-dependent phosphatidate cytidylyltransferase catalyzes the conversion of PA into CDP-diacylglycerol. Fifth, CDP-diacylglycerol--glycerol-3-phosphate 3-phosphatidyltransferase synthesizes phosphatidylglycerophosphate (PGP). Sixth, phosphatidylglycerophosphatase and protein-tyrosine phosphatase dephosphorylates PGP to form phosphatidylglycerol (PG). Last, cardiolipin synthase catalyzes the synthesis of cardiolipin by transferring a phosphatidyl group from a second CDP-diacylglycerol to PG. It requires a divalent metal cation cofactor.

Proteins
Phosphatidate cytidylyltransferase 2 (CDS2, O95674); Cardiolipin synthase (CRLS1, Q9UJA2); CDP-diacylglycerol--glycerol-3-phosphate 3-phosphatidyltransferase, mitochondrial (PGS1, Q32NB8); Glycerol-3-phosphate acyltransferase 1, mitochondrial (GPAM, Q9HCL2); Glycerol-3-phosphate dehydrogenase [NAD(+)], cytoplasmic (GPD1, P21695); Phosphatidylglycerophosphatase and protein-tyrosine phosphatase 1 (PTPMT1, Q8WUK0); 1-acyl-sn-glycerol-3-phosphate acyltransferase epsilon (AGPAT5, Q9NUQ2)

Metabolites
CDP-DG(18:0/18:0); CDP-DG(22:5(7Z,10Z,13Z,16Z,19Z)/18:2(9Z,12Z)); CL(18:0/18:0/22:5(7Z,10Z,13Z,16Z,19Z)/18:2(9Z,12Z)); Coenzyme A; Cytidine monophosphate; Cytidine triphosphate; Dihydroxyacetone phosphate; Glycerol 3-phosphate; Hydrogen Ion; LPA(18:0/0:0); NAD; NADH; PA(18:0/18:0); PG(18:0/18:0); PGP(18:0/18:0); Phosphate; Pyrophosphate; Stearoyl-CoA; Water

Steps
1. NADH + Dihydroxyacetone phosphate + Hydrogen Ion => NAD + Glycerol 3-phosphate; enzyme: Glycerol-3-phosphate dehydrogenase [NAD(+)], cytoplasmic (GPD1)
2. Stearoyl-CoA + Glycerol 3-phosphate => Coenzyme A + LPA(18:0/0:0); enzyme: Glycerol-3-phosphate acyltransferase 1, mitochondrial (GPAM)
3. Stearoyl-CoA + LPA(18:0/0:0) => Coenzyme A + PA(18:0/18:0); enzyme: 1-acyl-sn-glycerol-3-phosphate acyltransferase epsilon (AGPAT5)
4. Cytidine triphosphate + PA(18:0/18:0) => Pyrophosphate + CDP-DG(18:0/18:0); enzyme: Phosphatidate cytidylyltransferase 2 (CDS2); EC 2.7.7.41
5. CDP-DG(18:0/18:0) + Glycerol 3-phosphate => Cytidine monophosphate + PGP(18:0/18:0); enzyme: CDP-diacylglycerol--glycerol-3-phosphate 3-phosphatidyltransferase, mitochondrial (PGS1); EC 2.7.8.5
6. Water + PGP(18:0/18:0) => PG(18:0/18:0) + Phosphate; enzyme: Phosphatidylglycerophosphatase and protein-tyrosine phosphatase 1 (PTPMT1)
7. PG(18:0/18:0) + CDP-DG(22:5(7Z,10Z,13Z,16Z,19Z)/18:2(9Z,12Z)) => Cytidine monophosphate + CL(18:0/18:0/22:5(7Z,10Z,13Z,16Z,19Z)/18:2(9Z,12Z)); enzyme: Cardiolipin synthase (CRLS1)

Linked pathways
Glycolysis via Dihydroxyacetone phosphate

References
PMID 16678169, PMID 21173190, PMID 22409430, PMID 18238778, PMID 16460752, PMID 24549054, PMID 7772607, PMID 14702039, PMID 17974005